TCA cycle VI (Helicobacter) in Nostoc punctiforme
Subsystem of Nostoc-punctiforme (paromita98/RECONSTRUCTION-OF-GENOME-SCALE-METABOLIC-MODEL), a genome-scale metabolic model of Nostoc punctiforme. It holds 26 reactions and 5 genes.

- O2 + L-Malate -> H2O2 + Oxaloacetate in the cytosol. (S)-Malate:oxygen oxidoreductase (EC 1.1.5.4, 1.1.3.3), no gene assigned.
- H2O + Acetyl-CoA + Oxaloacetate -> H+ + CoA + Citrate in the cytosol. acetyl-CoA:oxaloacetate C-acetyltransferase (thioester-hydrolysing) (EC 2.3.3.3, 2.3.3.16, 2.3.3.1, 4.1.3.7), encoded by NC_010628_1_6942510_6941401.
- Citrate <-> Isocitrate in the cytosol. citrate hydroxymutase (EC 4.2.1.3, 4.2.1.4), encoded by NC_010628_1_2352457_2355111.
- NADP + Isocitrate -> CO2 + 2-Oxoglutarate + NADPH in the cytosol. Isocitrate:NADP+ oxidoreductase (decarboxylating) (EC 1.1.1.42), encoded by NC_010628_1_6765260_6763857.
- NADP + Isocitrate <-> H+ + NADPH + Oxalosuccinate in the cytosol. Isocitrate:NADP+ oxidoreductase (decarboxylating) (EC 1.1.1.42), encoded by NC_010628_1_6765260_6763857.
- H+ + Oxalosuccinate -> CO2 + 2-Oxoglutarate in the cytosol. oxalosuccinate carboxy-lyase (2-oxoglutarate-forming) (EC 1.1.1.42), encoded by NC_010628_1_6765260_6763857.
- NADP + D-threo-Isocitric acid <-> H+ + NADPH + Oxalosuccinate in the cytosol. Isocitrate:NADP+ oxidoreductase (EC 1.1.1.42), encoded by NC_010628_1_6765260_6763857.
- NADP + D-erythro-Isocitric acid <-> H+ + NADPH + Oxalosuccinate in the cytosol. Isocitrate:NADP+ oxidoreductase (EC 1.1.1.42), encoded by NC_010628_1_6765260_6763857.
- Isocitrate <-> H2O + cis-Aconitate in the cytosol. isocitrate hydro-lyase (cis-aconitate-forming) (EC 4.2.1.3, 4.2.1.4), encoded by NC_010628_1_2352457_2355111.
- Citrate <-> H2O + cis-Aconitate in the cytosol. citrate hydro-lyase (cis-aconitate-forming) (EC 4.2.1.3, 4.2.1.4), encoded by NC_010628_1_2352457_2355111.
- D-threo-Isocitric acid <-> H2O + cis-Aconitate in the cytosol. isocitrate hydro-lyase (cis-aconitate-forming) (EC 4.2.1.3, 4.2.1.4), encoded by NC_010628_1_2352457_2355111.
- D-erythro-Isocitric acid <-> H2O + cis-Aconitate in the cytosol. isocitrate hydro-lyase (cis-aconitate-forming) (EC 4.2.1.3, 4.2.1.4), encoded by NC_010628_1_2352457_2355111.
- Citrate <-> D-threo-Isocitric acid in the cytosol. citrate hydroxymutase (EC 4.2.1.3, 4.2.1.4), encoded by NC_010628_1_2352457_2355111.
- NADP + D-threo-Isocitric acid -> CO2 + 2-Oxoglutarate + NADPH in the cytosol. Isocitrate:NADP+ oxidoreductase (decarboxylating) (EC 1.1.1.42), encoded by NC_010628_1_6765260_6763857.
- Citrate <-> D-erythro-Isocitric acid in the cytosol. citrate hydroxymutase (EC 4.2.1.3, 4.2.1.4), encoded by NC_010628_1_2352457_2355111.
- NADP + D-erythro-Isocitric acid -> CO2 + 2-Oxoglutarate + NADPH in the cytosol. Isocitrate:NADP+ oxidoreductase (decarboxylating) (EC 1.1.1.42), encoded by NC_010628_1_6765260_6763857.
- L-Malate <-> H2O + Fumarate in the cytosol. (S)-malate hydro-lyase (fumarate-forming) (EC 4.2.1.2), encoded by NC_010628_1_3176410_3177783.
- Fumarate + Menaquinol 8 -> Succinate + Menaquinone 8 in the cytosol. fumarate reductase (EC 1.3.5.1), encoded by NC_010628_1_3432224_3430503.
- Succinate + Ubiquinone-8 -> Fumarate + Ubiquinol-8 in the cytosol. fumarate reductase complex (i.e. FRD, involved in anaerobic respiration, repressed in aerobic respiration) (EC 1.3.5.1), encoded by NC_010628_1_3432224_3430503.
- Fumarate + 2-Demethylmenaquinol 8 -> Succinate + 2-Demethylmenaquinone 8 in the cytosol. fumarate reductase (EC 1.3.5.1), encoded by NC_010628_1_3432224_3430503.
- Succinate + Ubiquinone-6 -> Fumarate + Ubiquinol-6 in the cytosol. Succinic dehydrogenase (EC 1.3.5.1), encoded by NC_010628_1_3432224_3430503.
- Fumarate [cytosol] + mql7 [extracellular space] <-> Succinate [cytosol] + Menaquinone 7 [extracellular space]. succinate dehydrogenase (menaquinol 7:0 proton) (EC 1.3.5.1), encoded by NC_010628_1_3432224_3430503.
- Fumarate [cytosol] + methymenaquinol 7 [extracellular space] -> Succinate [cytosol] + methylmenaquinone 7 [extracellular space]. succinate dehydrogenase (methylmenaquinol 7: 0proton) (EC 1.3.5.1), encoded by NC_010628_1_3432224_3430503.
- L-Malate + Menaquinone 8 -> Oxaloacetate + Menaquinol 8 in the cytosol. Malate dehydrogenase (menaquinone 8 as acceptor) (EC 1.1.5.4, 1.1.3.3), no gene assigned.
- L-Malate + Ubiquinone-8 -> Oxaloacetate + Ubiquinol-8 in the cytosol. FAD-dependent malate dehydrogenase (EC 1.1.5.4, 1.1.3.3), no gene assigned.
- L-Malate + Menaquinone6 -> Oxaloacetate + Menaquinol6 in the cytosol. MDH4 (EC 1.1.5.4, 1.1.3.3), no gene assigned.

Genes: NC_010628_1_6765260_6763857, NC_010628_1_6942510_6941401, NC_010628_1_3176410_3177783, NC_010628_1_2352457_2355111, NC_010628_1_3432224_3430503